EMBL GEMs Streptococcus sobrinus DSM 20742 ATCC 33478: Transport, Outer Membrane
Organism: Streptococcus sobrinus DSM 20742 ATCC 33478
7 reactions and 1 gene.
The model file names no subsystems; reactions are grouped by the subsystem or pathway that their identifiers have in BiGG, VMH, KEGG or MetaCyc, so a group may be only a fragment of its pathway.

1. 1,4-alpha-D-glucan transport via diffusion (extracellular to periplasm) irreversible, EC 2.4.1.161
   1,4-alpha-D-glucan [extracellular space] → 1,4-alpha-D-glucan [periplasm]

2. 4-hydroxybenzaldehyde transport via diffusion (extracellular to periplasm)
   4-Hydroxybenzaldehyde [extracellular space] ⇌ 4-Hydroxybenzaldehyde [periplasm]

3. 4-Hydroxybenzoate transport (extracellular)
   4-Hydroxybenzoate [extracellular space] ⇌ 4-Hydroxybenzoate [periplasm]

4. Benzaldehyde transport via diffusion (Extra-organism to periplasm)
   Benzaldehyde [periplasm] ⇌ Benzaldehyde [extracellular space]

5. Coprogen transport via ton system (extracellular)
   Coprogen [extracellular space] + H+ [periplasm] → H+ [cytosol] + Coprogen [periplasm]

6. Ferrioxamine G fe transport via ton system extermal
   H+ [periplasm] + Ferrioxamine-G-fe [extracellular space] → H+ [cytosol] + Ferrioxamine-G-fe [periplasm]

7. 4-hydroxyphenylacetate transport via diffusion (extracellular to periplasm)
   4-Hydroxyphenylacetate [extracellular space] ⇌ 4-Hydroxyphenylacetate [periplasm]
   Genes: DK181_RS08225